Organism: Proteus mirabilis HI4320
Category: Metabolite Pathway / Metabolic
Propagated by homology from SMP0001000

## Summary
Histidine biosynthesis starts with a product of PRPP biosynthesis pathway, phosphoribosyl pyrophosphate which interacts with a hydrogen ion through an ATP phosphoribosyltransferase resulting in an pyrophosphate and a phosphoribosyl-ATP. The phosphoribosyl-ATP interacts with water through a phosphoribosyl-AMP cyclohydrolase / phosphoribosyl-ATP pyrophosphatase resulting in the release of pyrophosphate, hydrogen ion and a phosphoribosyl-AMP. The same enzyme proceeds to interact with phosphoribosyl-AMP and water resulting in a 1-(5'-Phosphoribosyl)-5-amino-4-imidazolecarboxamide. The product is then isomerized by a N-(5'-phospho-L-ribosyl-formimino)-5-amino-1-(5'-phosphoribosyl)-4-imidazolecarboxamide isomerase resulting in a PhosphoribosylformiminoAICAR-phosphate, which reacts with L-glutamine through an imidazole glycerol phosphate synthase resulting in a L-glutamic acid, hydrogen ion, 5-aminoimidazole-4-carboxamide and a D-erythro-imidazole-glycerol-phosphate. D-erythro-imidazole-glycerol-phosphate reacts with a imidazoleglycerol-phosphate dehydratase / histidinol-phosphatase, dehydrating the compound and resulting in a imidazole acetol-phosphate. Next, imidazole acetol-phosphate reacts with L-glutamic acid through a histidinol-phosphate aminotransferase, releasing oxoglutaric acid and L-histidinol-phosphate. The latter compound interacts with water and a imidazoleglycerol-phosphate dehydratase / histidinol-phosphatase resulting in L-histidinol and phosphate. L-histidinol interacts with a NAD-driven histidinol dehydrogenase resulting in a Histidinal. Histidinal in turn reacts with water in a NAD driven histidinal dehydrogenase resulting in L-Histidine. L-Histidine then represses ATP phosphoribosyltransferase, regulation its own biosynthesis.

Pathway: Secondary Metabolites: Histidine Biosynthesis (SMP0465661)